Pathway: Fatty acid metabolism - Breznakiella homolactica
KEGG pathway bhc01212
Organism: Breznakiella homolactica (Prokaryotes > Bacteria > Spirochaetota > Breznakiella)
Projected from a reference pathway through KEGG orthologs, so not all of it need apply to this organism.
Class: Pathway map

Fatty acid biosynthesis, elongation (module M00083, complete in this genome):
1. Acetyl-[acyl-carrier protein] + Malonyl-[acyl-carrier protein] => Acetoacetyl-[acp]. Acetyl-[acyl-carrier protein] + Malonyl-[acyl-carrier protein] <=> Acetoacetyl-[acp] + CO2 + Acyl-carrier protein (R04355, EC 2.3.1.179). Catalysed by 3-oxoacyl-[acyl-carrier-protein] synthase II: fabF (JFL75_08890).
2. Acetoacetyl-[acp] => (3R)-3-Hydroxybutanoyl-[acyl-carrier protein]. (3R)-3-Hydroxybutanoyl-[acyl-carrier protein] + NADP+ <=> Acetoacetyl-[acp] + NADPH + H+ (R04533, EC 1.1.1.100). Catalysed by 3-oxoacyl-[acyl-carrier protein] reductase: JFL75_01795, fabG (JFL75_08895), JFL75_16385.
3. (3R)-3-Hydroxybutanoyl-[acyl-carrier protein] => But-2-enoyl-[acyl-carrier protein]. (3R)-3-Hydroxybutanoyl-[acyl-carrier protein] <=> But-2-enoyl-[acyl-carrier protein] + H2O (R04428, EC 4.2.1.59). Catalysed by 3-hydroxyacyl-[acyl-carrier-protein] dehydratase: fabZ (JFL75_08885).
4. But-2-enoyl-[acyl-carrier protein] => Butyryl-[acp]. Butyryl-[acp] + NAD+ <=> But-2-enoyl-[acyl-carrier protein] + NADH + H+ (R04429, EC 1.3.1.9). Catalysed by enoyl-[acyl-carrier protein] reductase / trans-2-enoyl-CoA reductase (NAD+): JFL75_08880.
5. Butyryl-[acp] + Malonyl-[acyl-carrier protein] => 3-Oxohexanoyl-[acp]. Butyryl-[acp] + Malonyl-[acyl-carrier protein] <=> 3-Oxohexanoyl-[acp] + CO2 + Acyl-carrier protein (R04952, EC 2.3.1.179). Catalysed by 3-oxoacyl-[acyl-carrier-protein] synthase II: fabF.
6. 3-Oxohexanoyl-[acp] => (3R)-3-Hydroxyhexanoyl-[acyl-carrier protein]. (3R)-3-Hydroxyhexanoyl-[acyl-carrier protein] + NADP+ <=> 3-Oxohexanoyl-[acp] + NADPH + H+ (R04953, EC 1.1.1.100). Catalysed by 3-oxoacyl-[acyl-carrier protein] reductase: JFL75_01795, fabG, JFL75_16385.
7. (3R)-3-Hydroxyhexanoyl-[acyl-carrier protein] => trans-Hex-2-enoyl-[acp]. (3R)-3-Hydroxyhexanoyl-[acyl-carrier protein] <=> trans-Hex-2-enoyl-[acp] + H2O (R04954, EC 4.2.1.59). Catalysed by 3-hydroxyacyl-[acyl-carrier-protein] dehydratase: fabZ.
8. trans-Hex-2-enoyl-[acp] => Hexanoyl-[acp]. Hexanoyl-[acp] + NAD+ <=> trans-Hex-2-enoyl-[acp] + NADH + H+ (R04955, EC 1.3.1.9). Catalysed by enoyl-[acyl-carrier protein] reductase / trans-2-enoyl-CoA reductase (NAD+): JFL75_08880.
9. Hexanoyl-[acp] + Malonyl-[acyl-carrier protein] => 3-Oxooctanoyl-[acp]. Hexanoyl-[acp] + Malonyl-[acyl-carrier protein] <=> 3-Oxooctanoyl-[acp] + CO2 + Acyl-carrier protein (R04957, EC 2.3.1.179). Catalysed by 3-oxoacyl-[acyl-carrier-protein] synthase II: fabF.
10. 3-Oxooctanoyl-[acp] => (3R)-3-Hydroxyoctanoyl-[acyl-carrier protein]. (3R)-3-Hydroxyoctanoyl-[acyl-carrier protein] + NADP+ <=> 3-Oxooctanoyl-[acp] + NADPH + H+ (R04536, EC 1.1.1.100). Catalysed by 3-oxoacyl-[acyl-carrier protein] reductase: JFL75_01795, fabG, JFL75_16385.
11. (3R)-3-Hydroxyoctanoyl-[acyl-carrier protein] => trans-Oct-2-enoyl-[acp]. (3R)-3-Hydroxyoctanoyl-[acyl-carrier protein] <=> trans-Oct-2-enoyl-[acp] + H2O (R04537, EC 4.2.1.59). Catalysed by 3-hydroxyacyl-[acyl-carrier-protein] dehydratase: fabZ.
12. trans-Oct-2-enoyl-[acp] => Octanoyl-[acp]. Octanoyl-[acp] + NAD+ <=> trans-Oct-2-enoyl-[acp] + NADH + H+ (R04958, EC 1.3.1.9). Catalysed by enoyl-[acyl-carrier protein] reductase / trans-2-enoyl-CoA reductase (NAD+): JFL75_08880.
13. Octanoyl-[acp] + Malonyl-[acyl-carrier protein] => 3-Oxodecanoyl-[acp]. Octanoyl-[acp] + Malonyl-[acyl-carrier protein] <=> 3-Oxodecanoyl-[acp] + CO2 + Acyl-carrier protein (R04960, EC 2.3.1.179). Catalysed by 3-oxoacyl-[acyl-carrier-protein] synthase II: fabF.
14. 3-Oxodecanoyl-[acp] => (3R)-3-Hydroxydecanoyl-[acyl-carrier protein]. (3R)-3-Hydroxydecanoyl-[acyl-carrier protein] + NADP+ <=> 3-Oxodecanoyl-[acp] + NADPH (R04534, EC 1.1.1.100). Catalysed by 3-oxoacyl-[acyl-carrier protein] reductase: JFL75_01795, fabG, JFL75_16385.
15. (3R)-3-Hydroxydecanoyl-[acyl-carrier protein] => trans-Dec-2-enoyl-[acp]. (3R)-3-Hydroxydecanoyl-[acyl-carrier protein] <=> trans-Dec-2-enoyl-[acp] + H2O (R04535, EC 4.2.1.59). Catalysed by 3-hydroxyacyl-[acyl-carrier-protein] dehydratase: fabZ.
16. trans-Dec-2-enoyl-[acp] => Decanoyl-[acp]. Decanoyl-[acp] + NAD+ <=> trans-Dec-2-enoyl-[acp] + NADH + H+ (R04961, EC 1.3.1.9). Catalysed by enoyl-[acyl-carrier protein] reductase / trans-2-enoyl-CoA reductase (NAD+): JFL75_08880.
17. Decanoyl-[acp] + Malonyl-[acyl-carrier protein] => 3-Oxododecanoyl-[acp]. Decanoyl-[acp] + Malonyl-[acyl-carrier protein] <=> 3-Oxododecanoyl-[acp] + CO2 + Acyl-carrier protein (R04963, EC 2.3.1.179). Catalysed by 3-oxoacyl-[acyl-carrier-protein] synthase II: fabF.
18. 3-Oxododecanoyl-[acp] => (3R)-3-Hydroxydodecanoyl-[acyl-carrier protein]. (3R)-3-Hydroxydodecanoyl-[acyl-carrier protein] + NADP+ <=> 3-Oxododecanoyl-[acp] + NADPH + H+ (R04964, EC 1.1.1.100). Catalysed by 3-oxoacyl-[acyl-carrier protein] reductase: JFL75_01795, fabG, JFL75_16385.
19. (3R)-3-Hydroxydodecanoyl-[acyl-carrier protein] => trans-Dodec-2-enoyl-[acp]. (3R)-3-Hydroxydodecanoyl-[acyl-carrier protein] <=> trans-Dodec-2-enoyl-[acp] + H2O (R04965, EC 4.2.1.59). Catalysed by 3-hydroxyacyl-[acyl-carrier-protein] dehydratase: fabZ.
20. trans-Dodec-2-enoyl-[acp] => Dodecanoyl-[acyl-carrier protein]. Dodecanoyl-[acyl-carrier protein] + NAD+ <=> trans-Dodec-2-enoyl-[acp] + NADH + H+ (R04724, EC 1.3.1.9). Catalysed by enoyl-[acyl-carrier protein] reductase / trans-2-enoyl-CoA reductase (NAD+): JFL75_08880.
21. Dodecanoyl-[acyl-carrier protein] + Malonyl-[acyl-carrier protein] => 3-Oxotetradecanoyl-[acp]. Dodecanoyl-[acyl-carrier protein] + Malonyl-[acyl-carrier protein] <=> 3-Oxotetradecanoyl-[acp] + CO2 + Acyl-carrier protein (R04726, EC 2.3.1.179). Catalysed by 3-oxoacyl-[acyl-carrier-protein] synthase II: fabF.
22. 3-Oxotetradecanoyl-[acp] => (3R)-3-Hydroxytetradecanoyl-[acyl-carrier protein]. (3R)-3-Hydroxytetradecanoyl-[acyl-carrier protein] + NADP+ <=> 3-Oxotetradecanoyl-[acp] + NADPH + H+ (R04566, EC 1.1.1.100). Catalysed by 3-oxoacyl-[acyl-carrier protein] reductase: JFL75_01795, fabG, JFL75_16385.
23. (3R)-3-Hydroxytetradecanoyl-[acyl-carrier protein] => trans-Tetradec-2-enoyl-[acp]. (3R)-3-Hydroxytetradecanoyl-[acyl-carrier protein] <=> trans-Tetradec-2-enoyl-[acp] + H2O (R04568, EC 4.2.1.59). Catalysed by 3-hydroxyacyl-[acyl-carrier-protein] dehydratase: fabZ.
24. trans-Tetradec-2-enoyl-[acp] => Tetradecanoyl-[acp]. Tetradecanoyl-[acp] + NAD+ <=> trans-Tetradec-2-enoyl-[acp] + NADH + H+ (R04966, EC 1.3.1.9). Catalysed by enoyl-[acyl-carrier protein] reductase / trans-2-enoyl-CoA reductase (NAD+): JFL75_08880.
25. Tetradecanoyl-[acp] + Malonyl-[acyl-carrier protein] => 3-Oxohexadecanoyl-[acp]. Tetradecanoyl-[acp] + Malonyl-[acyl-carrier protein] <=> 3-Oxohexadecanoyl-[acp] + CO2 + Acyl-carrier protein (R04968, EC 2.3.1.179). Catalysed by 3-oxoacyl-[acyl-carrier-protein] synthase II: fabF.
26. 3-Oxohexadecanoyl-[acp] => (3R)-3-Hydroxypalmitoyl-[acyl-carrier protein]. (3R)-3-Hydroxypalmitoyl-[acyl-carrier protein] + NADP+ <=> 3-Oxohexadecanoyl-[acp] + NADPH + H+ (R04543, EC 1.1.1.100). Catalysed by 3-oxoacyl-[acyl-carrier protein] reductase: JFL75_01795, fabG, JFL75_16385.
27. (3R)-3-Hydroxypalmitoyl-[acyl-carrier protein] => trans-Hexadec-2-enoyl-[acp]. (3R)-3-Hydroxypalmitoyl-[acyl-carrier protein] <=> trans-Hexadec-2-enoyl-[acp] + H2O (R04544, EC 4.2.1.59). Catalysed by 3-hydroxyacyl-[acyl-carrier-protein] dehydratase: fabZ.
28. trans-Hexadec-2-enoyl-[acp] => Hexadecanoyl-[acp]. Hexadecanoyl-[acp] + NAD+ <=> trans-Hexadec-2-enoyl-[acp] + NADH + H+ (R04969, EC 1.3.1.9). Catalysed by enoyl-[acyl-carrier protein] reductase / trans-2-enoyl-CoA reductase (NAD+): JFL75_08880.

Fatty acid biosynthesis, initiation (module M00082, complete in this genome):
1. Acetyl-CoA => Malonyl-CoA. ATP + Acetyl-CoA + HCO3- <=> ADP + Orthophosphate + Malonyl-CoA (R00742, EC 6.4.1.2). Catalysed by acetyl-CoA carboxylase, biotin carboxylase subunit: JFL75_08870; acetyl-CoA carboxylase carboxyl transferase subunit alpha: JFL75_08860; acetyl-CoA carboxylase carboxyl transferase subunit beta: accD (JFL75_08865); acetyl-CoA carboxylase biotin carboxyl carrier protein: accB (JFL75_08875).
2. Malonyl-CoA => Malonyl-[acyl-carrier protein]. Malonyl-CoA + Acyl-carrier protein <=> CoA + Malonyl-[acyl-carrier protein] (R01626, EC 2.3.1.39). Catalysed by [acyl-carrier-protein] S-malonyltransferase: JFL75_08900.
3. From the substrate of step 1: Acetyl-CoA => Acetyl-[acyl-carrier protein]. Reaction R01624. No gene is listed for this step.
4. Acetyl-[acyl-carrier protein] + Malonyl-[acyl-carrier protein] => Acetoacetyl-[acp]. Reaction R04355 (fabF), as in step 1 of module M00083.
Alternative to steps 3-4: Acetyl-CoA + Malonyl-[acyl-carrier protein] => Acetoacetyl-[acp]. Acetyl-CoA + Malonyl-[acyl-carrier protein] <=> Acetoacetyl-[acp] + CoA + CO2 (R10707, EC 2.3.1.180). Catalysed by 3-oxoacyl-[acyl-carrier-protein] synthase III: JFL75_08905.

Further reactions:
Hexadecanoic acid => Palmitoyl-CoA. ATP + Hexadecanoic acid + CoA <=> AMP + Palmitoyl-CoA + Diphosphate (R01280, EC 6.2.1.3). Catalysed by long-chain-fatty-acid---CoA ligase: JFL75_05805, JFL75_06425, JFL75_08910, JFL75_18695, JFL75_19445.
Hexadecanoyl-[acp] => 3-Oxostearoyl-[acp]. Hexadecanoyl-[acp] + Malonyl-[acyl-carrier protein] <=> 3-Oxostearoyl-[acp] + Acyl-carrier protein + CO2 (R07762, EC 2.3.1.179). Catalysed by 3-oxoacyl-[acyl-carrier-protein] synthase II: fabF.
3-Oxostearoyl-[acp] => (3R)-3-Hydroxyoctadecanoyl-[acyl-carrier protein]. 3-Oxostearoyl-[acp] + NADPH + H+ <=> (3R)-3-Hydroxyoctadecanoyl-[acyl-carrier protein] + NADP+ (R07763, EC 1.1.1.100). Catalysed by 3-oxoacyl-[acyl-carrier protein] reductase: JFL75_01795, fabG, JFL75_16385.
(3R)-3-Hydroxyoctadecanoyl-[acyl-carrier protein] => (2E)-Octadecenoyl-[acp]. (3R)-3-Hydroxyoctadecanoyl-[acyl-carrier protein] <=> (2E)-Octadecenoyl-[acp] + H2O (R07764, EC 2.3.1.-, 4.2.1.-). Catalysed by 3-hydroxyacyl-[acyl-carrier-protein] dehydratase: fabZ.

Modules complete in this genome:
beta-Oxidation, acyl-CoA synthesis (M00086)
Fatty acid biosynthesis, initiation (M00082)
Fatty acid biosynthesis, elongation (M00083)
